One subsystem of Lactobacillus reuteri MM2-3 (opencobra/cobratoolbox), a genome-scale metabolic model of Limosilactobacillus reuteri MM2-3: 5 reactions and 5 genes.

1. Hydroxymethylglutaryl CoA synthase, EC 2.3.3.10
   CoA + H+ + Hydroxymethylglutaryl-CoA <=> Acetoacetyl-CoA + Acetyl-CoA + H2O  (cytosol)
   Genes: 585517.3.peg.1316

2. Mevalonate Kinase (ATP) Cytosol
   ATP + (R)-mevalonate => (R)-5-phosphonatomevalonate(3-) + ADP + H+  (cytosol)
   Genes: 585517.3.peg.829

3. Phosphomevalonate Kinase, Cytosol
   (R)-5-phosphonatomevalonate(3-) + ATP => (R)-5-Diphosphomevalonate + ADP  (cytosol)
   Genes: 585517.3.peg.827

4. Diphosphomevalonate Decarboxylase, Cytosol
   (R)-5-Diphosphomevalonate + ATP => ADP + CO2 + Isopentenyl diphosphate + phosphate  (cytosol)
   Genes: 585517.3.peg.828

5. Isopentenyl-Diphosphate D-Isomerase, EC 5.3.3.2
   Isopentenyl diphosphate <=> Dimethylallyl diphosphate  (cytosol)
   Genes: 585517.3.peg.826

Genes: 585517.3.peg.828, 585517.3.peg.1316, 585517.3.peg.826, 585517.3.peg.829, 585517.3.peg.827

Subsystem: Squalene and cholesterol synthesis